Cholesterol metabolism in Streptococcus mutans TCI 177
Subsystem of AGORA2 Streptococcus mutans TCI 177, a genome-scale metabolic model of Streptococcus mutans TCI 177, version 2.01. It holds 4 reactions and 3 genes.

- Dimethylallyl diphosphate + Isopentenyl diphosphate -> Geranyl diphosphate + Diphosphate in the cytosol. Dimethylallyltranstransferase (EC 2.5.1.1), encoded by K9C_RS0102585 and unknown genes.
- Geranyl diphosphate + Isopentenyl diphosphate -> Farnesyl diphosphate + Diphosphate in the cytosol. Geranyltranstransferase (EC 2.5.1.10), encoded by (K9C_RS0102585 and unknown genes or K9C_RS0102585.
- Farnesyl diphosphate + Isopentenyl diphosphate -> Diphosphate + trans,trans,cis-Geranylgeranyl diphosphate in the cytosol. Farnesyltranstransferase (Trans, Trans, Cis-Geranylgeranyl Diphosphate-Generating) (EC 2.5.1.-), encoded by K9C_RS0107995.
- H+ + NADH + O2 + squalene -> (S)-2,3-epoxysqualene + H2O + NAD+ in the cytosol. Squalene epoxidase (nad[c]), encoded by WP_002265388.1.